Valine, leucine and isoleucine biosynthesis in Plasmodium knowlesi strain H
Subsystem of Plasmodium knowlesi strain H_GCF_000006355.2.seed (wupeng1998/PEAR), a genome-scale metabolic model of Plasmodium knowlesi strain H. It holds 6 reactions.
The model file names no subsystems; reactions are grouped by the subsystem or pathway that their identifiers have in BiGG, VMH, KEGG or MetaCyc, so a group may be only a fragment of its pathway.

1. 2-Oxo-4-methyl-3-carboxypentanoate decarboxylation
   H+ + 2-isopropyl-3-oxosuccinate => CO2 + 4MOP  (cytosol)

2. acetyl-CoA:3-methyl-2-oxobutanoate C-acetyltransferase (thioester-hydrolysing, carboxymethyl-forming), EC 2.3.3.13, 4.1.3.12
   H2O + Acetyl-CoA + 3-Methyl-2-oxobutanoate => 2-Isopropylmalate + CoA + H+  (cytosol)

3. (S)-2-Aceto-2-hydroxybutanoate:NADP+ oxidoreductase (isomerizing), EC 1.1.1.86, 5.4.99.3
   2-Aceto-2-hydroxybutanoate => (R)-3-Hydroxy-3-methyl-2-oxopentanoate  (cytosol)

4. (R)-2,3-Dihydroxy-3-methylpentanoate:NADP+ oxidoreductase (isomerizing), EC 1.1.1.86
   NADPH + H+ + (R)-3-Hydroxy-3-methyl-2-oxopentanoate => 2,3-Dihydroxy-3-methylvalerate + NADP  (cytosol)

5. (R)-2,3-Dihydroxy-3-methylpentanoate hydro-lyase, EC 4.2.1.9
   2,3-Dihydroxy-3-methylvalerate => H2O + 3MOP  (cytosol)

6. L-Isoleucine:NAD+ oxidoreductase(deaminating), EC 1.4.1.9
   NADH + NH3 + H+ + 3MOP => H2O + NAD + L-Isoleucine  (cytosol)